# Valine, leucine and isoleucine biosynthesis - Helicobacter pylori BM012S
KEGG pathway hez00290
Organism: Helicobacter pylori BM012S (Prokaryotes > Bacteria > Campylobacterota > Helicobacter)
Derived from the reference map by orthology, which does not show that the pathway is active here.
Class: Metabolism > Amino acid metabolism

[Valine/isoleucine biosynthesis, pyruvate => valine / 2-oxobutanoate => isoleucine (module M00019, partly present)]
1) Pyruvate => (S)-2-Acetolactate. Reaction R00226. No gene is listed for this step.
2) (S)-2-Acetolactate <=> 3-Hydroxy-3-methyl-2-oxobutanoic acid (R05071, EC 1.1.1.86). Catalysed by ketol-acid reductoisomerase: U064_0675.
3) 3-Hydroxy-3-methyl-2-oxobutanoic acid <=> (R)-2,3-Dihydroxy-3-methylbutanoate. (R)-2,3-Dihydroxy-3-methylbutanoate + NADP+ <=> 3-Hydroxy-3-methyl-2-oxobutanoic acid + NADPH + H+ (R04440, EC 1.1.1.86). Catalysed by ketol-acid reductoisomerase: U064_0675.
- Alternative to steps 2-3: (S)-2-Acetolactate => (R)-2,3-Dihydroxy-3-methylbutanoate. (R)-2,3-Dihydroxy-3-methylbutanoate + NADP+ <=> (S)-2-Acetolactate + NADPH + H+ (R04439, EC 1.1.1.86). Catalysed by ketol-acid reductoisomerase: U064_0675.
4) (R)-2,3-Dihydroxy-3-methylbutanoate => 3-Methyl-2-oxobutanoic acid. Reaction R04441. No gene is listed for this step.
5) 3-Methyl-2-oxobutanoic acid => L-Valine. L-Valine + 2-Oxoglutarate <=> 3-Methyl-2-oxobutanoic acid + L-Glutamate (R01214, EC 2.6.1.42). Catalysed by branched-chain amino acid aminotransferase: U064_1494.
6) New starting compound: 2-Oxobutanoate => (S)-2-Aceto-2-hydroxybutanoate. Reaction R08648. No gene is listed for this step.
7) (S)-2-Aceto-2-hydroxybutanoate <=> (R)-3-Hydroxy-3-methyl-2-oxopentanoate (R05069, EC 1.1.1.86). Catalysed by ketol-acid reductoisomerase: U064_0675.
8) (R)-3-Hydroxy-3-methyl-2-oxopentanoate <=> (R)-2,3-Dihydroxy-3-methylpentanoate. (R)-2,3-Dihydroxy-3-methylpentanoate + NADP+ <=> (R)-3-Hydroxy-3-methyl-2-oxopentanoate + NADPH + H+ (R05068, EC 1.1.1.86). Catalysed by ketol-acid reductoisomerase: U064_0675.
9) (R)-2,3-Dihydroxy-3-methylpentanoate => (S)-3-Methyl-2-oxopentanoic acid. Reaction R05070. No gene is listed for this step.
10) (S)-3-Methyl-2-oxopentanoic acid => L-Isoleucine. L-Isoleucine + 2-Oxoglutarate <=> (S)-3-Methyl-2-oxopentanoic acid + L-Glutamate (R02199, EC 2.6.1.42). Catalysed by branched-chain amino acid aminotransferase: U064_1494.

[Further reactions]
- L-Leucine <=> 4-Methyl-2-oxopentanoate. L-Leucine + 2-Oxoglutarate <=> 4-Methyl-2-oxopentanoate + L-Glutamate (R01090, EC 2.6.1.42). Catalysed by branched-chain amino acid aminotransferase: U064_1494.
